Cardiolipin Biosynthesis CL(i-13:0/16:0/i-22:0/25:0) (SMP0235630)

Organism: Homo sapiens
Category: Metabolite Pathway / Metabolic

Description:
Cardiolipin (CL) is an important component of the inner mitochondrial membrane where it constitutes about 20% of the total lipid composition. It is essential for the optimal function of numerous enzymes that are involved in mitochondrial energy metabolism (Wikipedia). Cardiolipin biosynthesis occurs mainly in the mitochondria, but there also exists an alternative synthesis route for CDP-diacylglycerol that takes place in the endoplasmic reticulum. This second route may supplement this pathway. All membrane-localized enzymes are coloured dark green in the image. First, dihydroxyacetone phosphate (or glycerone phosphate) from glycolysis is used by the cytosolic enzyme glycerol-3-phosphate dehydrogenase [NAD(+)] to synthesize sn-glycerol 3-phosphate. Second, the mitochondrial outer membrane enzyme glycerol-3-phosphate acyltransferase esterifies an acyl-group to the sn-1 position of sn-glycerol 3-phosphate to form 1-acyl-sn-glycerol 3-phosphate (lysophosphatidic acid or LPA). Third, the enzyme 1-acyl-sn-glycerol-3-phosphate acyltransferase converts LPA into phosphatidic acid (PA or 1,2-diacyl-sn-glycerol 3-phosphate) by esterifying an acyl-group to the sn-2 position of the glycerol backbone. PA is then transferred to the inner mitochondrial membrane to continue cardiolipin synthesis. Fourth, magnesium-dependent phosphatidate cytidylyltransferase catalyzes the conversion of PA into CDP-diacylglycerol. Fifth, CDP-diacylglycerol--glycerol-3-phosphate 3-phosphatidyltransferase synthesizes phosphatidylglycerophosphate (PGP). Sixth, phosphatidylglycerophosphatase and protein-tyrosine phosphatase dephosphorylates PGP to form phosphatidylglycerol (PG). Last, cardiolipin synthase catalyzes the synthesis of cardiolipin by transferring a phosphatidyl group from a second CDP-diacylglycerol to PG. It requires a divalent metal cation cofactor.

Proteins:
Glycerol-3-phosphate dehydrogenase [NAD(+)], cytoplasmic (GPD1, P21695); 1-Acyl-sn-glycerol-3-phosphate acyltransferase epsilon (AGPAT5, Q9NUQ2); Phosphatidate cytidylyltransferase 2 (CDS2, O95674); CDP-diacylglycerol--glycerol-3-phosphate 3-phosphatidyltransferase, mitochondrial (PGS1, Q32NB8); Phosphatidylglycerophosphatase and protein-tyrosine phosphatase 1 (PTPMT1, Q8WUK0); Cardiolipin synthase (CRLS1, Q9UJA2); Glycerol-3-phosphate acyltransferase

Genes in the diagram:
GPAM

Metabolites:
Coenzyme A; Cytidine monophosphate; Cytidine triphosphate; Dihydroxyacetone phosphate; Glycerol 3-phosphate; Hydrogen Ion; Isotridecanoyl-CoA; LysoPA(i-13:0/0:0); NAD; NADH; PG(16:0/16:0); Phosphate; Pyrophosphate; Water

Reactions among these elements:
1. Dihydroxyacetone phosphate + NADH => Glycerol 3-phosphate + NAD; catalysed by Glycerol-3-phosphate dehydrogenase [NAD(+)], cytoplasmic (GPD1)
2. Isotridecanoyl-CoA + Glycerol 3-phosphate => Coenzyme A + LysoPA(i-13:0/0:0); catalysed by Glycerol-3-phosphate acyltransferase (GPAM)

References:
PMID 16678169, PMID 21173190, PMID 22409430, PMID 18238778, PMID 16460752, PMID 24549054, PMID 7772607, PMID 14702039, PMID 17974005